Pyrimidine metabolism - Amycolatopsis sp. CA-230715
KEGG pathway amyz00240
Organism: Amycolatopsis sp. CA-230715 (Prokaryotes > Bacteria > Actinomycetota > Amycolatopsis)
Derived from the reference map by orthology, which does not show that the pathway is active here.
Only part of this genome's gene assignments is listed here.
Class: Metabolism > Nucleotide metabolism

## Pyrimidine deoxyribonucleotide biosynthesis, UDP => dTTP (module M00938, complete in this genome)
Step 1: UDP => dUDP. dUDP + Thioredoxin disulfide + H2O <=> Thioredoxin + UDP (R02018, EC 1.17.4.1). Catalysed by ribonucleoside-diphosphate reductase beta chain: nrdB_1 (HUW46_05112), nrdB_2 (HUW46_07903).
Step 2: dUDP <=> dUTP. ATP + dUDP <=> ADP + dUTP (R02331, EC 2.7.4.6). Catalysed by nucleoside-diphosphate kinase: ndk (HUW46_00806).
Step 3: dUTP => dUMP. dUTP + H2O <=> dUMP + Diphosphate (R02100, EC 3.6.1.23). Catalysed by dUTP diphosphatase: dut (HUW46_07037).
Step 4: dUMP => dTMP. dUMP + 5,10-Methylenetetrahydrofolate <=> Dihydrofolate + dTMP (R02101, EC 2.1.1.45). Catalysed by thymidylate synthase: thyA (HUW46_08404). Alternatively: 5,10-Methylenetetrahydrofolate + dUMP + NADPH + H+ <=> Tetrahydrofolate + dTMP + NADP+ (R06613, EC 2.1.1.148). Catalysed by thymidylate synthase (FAD): thyX (HUW46_00458).
Step 5: dTMP => dTDP. ATP + dTMP <=> ADP + dTDP (R02094, EC 2.7.4.9). Catalysed by dTMP kinase: tmk_1 (HUW46_01755), tmk_2 (HUW46_02420), tmk_3 (HUW46_03581), tmk_4 (HUW46_04848), tmk_5 (HUW46_05673), tmk_6 (HUW46_06880).
Step 6: dTDP <=> dTTP. ATP + dTDP <=> ADP + dTTP (R02093, EC 2.7.4.6). Catalysed by nucleoside-diphosphate kinase: ndk.

## Pyrimidine ribonucleotide biosynthesis, UMP => UDP/UTP,CDP/CTP (module M00052, complete in this genome)
Step 1: UMP <=> UDP. ATP + UMP <=> ADP + UDP (R00158, EC 2.7.4.22). Catalysed by uridylate kinase: pyrH (HUW46_06397).
Step 2: UDP <=> UTP. ATP + UDP <=> ADP + UTP (R00156, EC 2.7.4.6). Catalysed by nucleoside-diphosphate kinase: ndk.
Step 3: UTP => CTP. ATP + UTP + Ammonia <=> ADP + Orthophosphate + CTP (R00571, EC 6.3.4.2). Catalysed by CTP synthase: pyrG (HUW46_00512). Alternatively: ATP + UTP + L-Glutamine + H2O <=> ADP + Orthophosphate + CTP + L-Glutamate (R00573, EC 6.3.4.2). Catalysed by CTP synthase: pyrG.
Step 4: CTP <=> CDP. ATP + CDP <=> ADP + CTP (R00570, EC 2.7.4.6). Catalysed by nucleoside-diphosphate kinase: ndk.

## De novo pyrimidine biosynthesis, glutamine (+ PRPP) => UMP (module M00051, partly present)
Step 1: L-Glutamine => Carbamoyl phosphate. 2 ATP + L-Glutamine + HCO3- + H2O <=> 2 ADP + Orthophosphate + L-Glutamate + Carbamoyl phosphate (R00575, EC 6.3.5.5). Catalysed by carbamoyl-phosphate synthase large subunit: carB (HUW46_07783); carbamoyl-phosphate synthase small subunit: carA (HUW46_07782).
Step 2: Carbamoyl phosphate => N-Carbamoyl-L-aspartate. Carbamoyl phosphate + L-Aspartate <=> Orthophosphate + N-Carbamoyl-L-aspartate (R01397, EC 2.1.3.2). Catalysed by aspartate carbamoyltransferase catalytic subunit: pyrB (HUW46_07779).
Step 3: N-Carbamoyl-L-aspartate <=> (S)-Dihydroorotate. (S)-Dihydroorotate + H2O <=> N-Carbamoyl-L-aspartate (R01993, EC 3.5.2.3). Catalysed by dihydroorotase: pyrC (HUW46_07780).
Step 4: (S)-Dihydroorotate <=> Orotate. (S)-Dihydroorotate + Quinone <=> Orotate + Hydroquinone (R01868, EC 1.3.5.2). Catalysed by dihydroorotate dehydrogenase: pyrD (HUW46_00423).
Step 5: Orotate + 5-Phospho-alpha-D-ribose 1-diphosphate <=> Orotidine 5'-phosphate. Orotidine 5'-phosphate + Diphosphate <=> Orotate + 5-Phospho-alpha-D-ribose 1-diphosphate (R01870, EC 2.4.2.10). Catalysed by orotate phosphoribosyltransferase: pyrE_1 (HUW46_04164).
Step 6: Orotidine 5'-phosphate => UMP. Orotidine 5'-phosphate <=> UMP + CO2 (R00965, EC 4.1.1.23). Catalysed by orotidine-5'-phosphate decarboxylase: pyrF (HUW46_07784).

## Deoxyribonucleotide biosynthesis, ADP/GDP/CDP/UDP => dATP/dGTP/dCTP/dUTP (module M00053, partly present)
Step 1: ADP => dADP. dADP + Thioredoxin disulfide + H2O <=> Thioredoxin + ADP (R02017, EC 1.17.4.1). Catalysed by ribonucleoside-diphosphate reductase beta chain: nrdB_1, nrdB_2.
Step 2: dADP => dATP. ATP + dADP <=> ADP + dATP (R01137, EC 2.7.4.6). Catalysed by nucleoside-diphosphate kinase: ndk.
Step 3: New starting compound: GDP => dGDP. dGDP + Thioredoxin disulfide + H2O <=> GDP + Thioredoxin (R02019, EC 1.17.4.1). Catalysed by ribonucleoside-diphosphate reductase beta chain: nrdB_1, nrdB_2.
Step 4: dGDP => dGTP. ATP + dGDP <=> ADP + dGTP (R01857, EC 2.7.4.6). Catalysed by nucleoside-diphosphate kinase: ndk.
Step 5: New starting compound: CDP => dCDP. dCDP + Thioredoxin disulfide + H2O <=> Thioredoxin + CDP (R02024, EC 1.17.4.1). Catalysed by ribonucleoside-diphosphate reductase beta chain: nrdB_1, nrdB_2.
Step 6: dCDP <=> dCTP. ATP + dCDP <=> ADP + dCTP (R02326, EC 2.7.4.6). Catalysed by nucleoside-diphosphate kinase: ndk.
Step 7: New starting compound: UDP => dUDP. Reaction R02018 (nrdB_1, nrdB_2), as in step 1 of module M00938.
Step 8: dUDP <=> dUTP. Reaction R02331 (ndk), as in step 2 of module M00938.

## Further reactions
3-Ureidopropionate => beta-Alanine. 3-Ureidopropionate + H2O <=> beta-Alanine + CO2 + Ammonia (R00905, EC 3.5.1.6). Catalysed by beta-ureidopropionase / N-carbamoyl-L-amino-acid hydrolase: amaB (HUW46_02407).
(R)-3-Ureidoisobutyrate => (R)-3-Amino-2-methylpropanoate. (R)-3-Ureidoisobutyrate + H2O <=> (R)-3-Amino-2-methylpropanoate + CO2 + Ammonia (R04666, EC 3.5.1.6). Catalysed by beta-ureidopropionase / N-carbamoyl-L-amino-acid hydrolase: amaB.
(Z)-3-Ureidoacrylate peracid => (Z)-3-Peroxyaminoacrylate. (Z)-3-Ureidoacrylate peracid + H2O <=> (Z)-3-Peroxyaminoacrylate + Carbamate (R09947, EC 3.5.1.110). Catalysed by ureidoacrylate peracid hydrolase: rutB_2 (HUW46_08269).
3-Oxopropanoate => 3-Hydroxypropanoate. 3-Hydroxypropanoate + NADP+ <=> 3-Oxopropanoate + NADPH + H+ (R09289, EC 1.1.1.-). Catalysed by 3-hydroxypropanoate dehydrogenase: rutE_2 (HUW46_07639); 3-hydroxy acid dehydrogenase / malonic semialdehyde reductase: ydfG (HUW46_05241).
Uracil => UMP. UMP + Diphosphate <=> Uracil + 5-Phospho-alpha-D-ribose 1-diphosphate (R00966, EC 2.4.2.9). Catalysed by uracil phosphoribosyltransferase: upp (HUW46_02812); pyrimidine operon attenuation protein / uracil phosphoribosyltransferase: pyrR (HUW46_07778).
UMP => Uridine. UMP + H2O <=> Uridine + Orthophosphate (R00963, EC 3.1.3.5). Catalysed by 5'-nucleotidase: yhcR (HUW46_04080); 5'-nucleotidase: hdpA (HUW46_05096).
Uracil <=> Pseudouridine 5'-phosphate. Uracil + D-Ribose 5-phosphate <=> Pseudouridine 5'-phosphate + H2O (R01055, EC 4.2.1.70). Catalysed by pseudouridylate synthase: psuG (HUW46_07015).
dUMP => dUDP. ATP + dUMP <=> ADP + dUDP (R02098, EC 2.7.4.9). Catalysed by dTMP kinase: tmk_1, tmk_2, tmk_3, tmk_4, tmk_5, tmk_6.
dUMP => Deoxyuridine. dUMP + H2O <=> Deoxyuridine + Orthophosphate (R02102, EC 3.1.3.5). Catalysed by 5'-nucleotidase: yhcR; 5'-nucleotidase: hdpA.
Deoxyuridine => dUMP. ATP + Deoxyuridine <=> ADP + dUMP (R02099, EC 2.7.1.21). Catalysed by thymidine kinase: tdk (HUW46_08798).
Deoxyuridine <=> Uracil. Deoxyuridine + Orthophosphate <=> Uracil + 2-Deoxy-D-ribose 1-phosphate (R02484, EC 2.4.2.4). Catalysed by thymidine phosphorylase: deoA (HUW46_02844).
dTMP => Thymidine. dTMP + H2O <=> Thymidine + Orthophosphate (R01569, EC 3.1.3.5). Catalysed by 5'-nucleotidase: yhcR; 5'-nucleotidase: hdpA.
Thymidine => dTMP. ATP + Thymidine <=> ADP + dTMP (R01567, EC 2.7.1.21). Catalysed by thymidine kinase: tdk.
Thymidine <=> Thymine + 2-Deoxy-D-ribose 1-phosphate. Thymidine + Orthophosphate <=> Thymine + 2-Deoxy-D-ribose 1-phosphate (R01570, EC 2.4.2.4). Catalysed by thymidine phosphorylase: deoA.
Ureidoacrylate => Aminoacrylate + Carbamate. Ureidoacrylate + H2O <=> Aminoacrylate + Carbamate (R09980, EC 3.5.1.110). Catalysed by ureidoacrylate peracid hydrolase: rutB_2.
Cytosine => Uracil. Cytosine + H2O <=> Uracil + Ammonia (R00974, EC 3.5.4.1). Catalysed by cytosine/creatinine deaminase: tadA_2 (HUW46_07993).
CMP => Cytidine. CMP + H2O <=> Cytidine + Orthophosphate (R00511, EC 3.1.3.5). Catalysed by 5'-nucleotidase: yhcR; 5'-nucleotidase: hdpA.
CMP <=> CDP. ATP + CMP <=> ADP + CDP (R00512, EC 2.7.4.25). Catalysed by CMP/dCMP kinase: cmk (HUW46_07125).
dCMP => Deoxycytidine. dCMP + H2O <=> Deoxycytidine + Orthophosphate (R01664, EC 3.1.3.5). Catalysed by 5'-nucleotidase: yhcR; 5'-nucleotidase: hdpA.
dCMP <=> dCDP. ATP + dCMP <=> ADP + dCDP (R01665, EC 2.7.4.25). Catalysed by CMP/dCMP kinase: cmk.
2'-Deoxy-5-hydroxymethylcytidine-5'-diphosphate => 2'-Deoxy-5-hydroxymethylcytidine-5'-triphosphate. 2'-Deoxy-5-hydroxymethylcytidine-5'-diphosphate + ATP <=> 2'-Deoxy-5-hydroxymethylcytidine-5'-triphosphate + ADP (R00139, EC 2.7.4.6). Catalysed by nucleoside-diphosphate kinase: ndk.
Deoxycytidine => Deoxyuridine. Deoxycytidine + H2O <=> Deoxyuridine + Ammonia (R02485, EC 3.5.4.5). Catalysed by cytidine deaminase: cdd (HUW46_02845).
dCTP => dUTP. dCTP + H2O <=> dUTP + Ammonia (R02325, EC 3.5.4.13). Catalysed by dCTP deaminase: dcd (HUW46_04109).
Cytidine => Uridine. Cytidine + H2O <=> Uridine + Ammonia (R01878, EC 3.5.4.5). Catalysed by cytidine deaminase: cdd.
5-Methylcytosine => Thymine. 5-Methylcytosine + H2O <=> Thymine + Ammonia (R01411, EC 3.5.4.1). Catalysed by cytosine/creatinine deaminase: tadA_2.

## Modules complete in this genome
Pyrimidine ribonucleotide biosynthesis, UMP => UDP/UTP,CDP/CTP (M00052)
Pyrimidine deoxyribonucleotide biosynthesis, UDP => dTTP (M00938)
